Pathway: Metabolic pathways - Thermocrinis ruber (part 4 of 5)
KEGG pathway trd01100
Organism: Thermocrinis ruber (Prokaryotes > Bacteria > Aquificota > Thermocrinis)
Genes are placed on KEGG's reference pathway by orthology. The organism may not use every step.

[Serine biosynthesis, glycerate-3P => serine (module M00020, partly present)]
1) 3-Phospho-D-glycerate <=> 3-Phosphonooxypyruvate. 3-Phospho-D-glycerate + NAD+ <=> 3-Phosphonooxypyruvate + NADH + H+ (R01513, EC 1.1.1.95). Catalysed by D-3-phosphoglycerate dehydrogenase / 2-oxoglutarate reductase: THERU_01635.
2) 3-Phosphonooxypyruvate <=> O-Phospho-L-serine. Reaction R04173. No gene is listed for this step.
3) O-Phospho-L-serine <=> L-Serine. O-Phospho-L-serine + H2O <=> L-Serine + Orthophosphate (R00582, EC 3.1.3.3). Catalysed by phosphoserine phosphatase: THERU_01060, THERU_06360.

[Methionine degradation (module M00035, partly present)]
1) L-Methionine <=> S-Adenosyl-L-methionine. Orthophosphate + Diphosphate + S-Adenosyl-L-methionine <=> ATP + L-Methionine + H2O (R00177, EC 2.5.1.6). Catalysed by S-adenosylmethionine synthetase: THERU_00525, THERU_04740.
2) S-Adenosyl-L-methionine <=> S-Adenosyl-L-homocysteine. Reaction R04858. No gene is listed for this step.
3) S-Adenosyl-L-homocysteine <=> L-Homocysteine. S-Adenosyl-L-homocysteine + H2O <=> Adenosine + L-Homocysteine (R00192, EC 3.13.2.1). Catalysed by adenosylhomocysteinase: THERU_03705.
4) L-Serine + L-Homocysteine <=> L-Cystathionine. Reaction R01290. No gene is listed for this step.

[Polyamine biosynthesis, arginine => agmatine => putrescine => spermidine (module M00133, partly present)]
1) L-Arginine <=> Agmatine. Reaction R00566. No gene is listed for this step.
2) Agmatine <=> Putrescine. Reaction R01157. No gene is listed for this step.
3) New starting compound: S-Adenosyl-L-methionine <=> S-Adenosylmethioninamine. S-Adenosyl-L-methionine + H+ <=> S-Adenosylmethioninamine + CO2 (R00178, EC 4.1.1.50). Catalysed by S-adenosylmethionine decarboxylase: THERU_07470.
4) S-Adenosylmethioninamine + Putrescine <=> Spermidine. S-Adenosylmethioninamine + Putrescine <=> 5'-Methylthioadenosine + Spermidine (R01920, EC 2.5.1.16). Catalysed by spermidine synthase: THERU_05400.

[Guanine ribonucleotide degradation, GMP => Urate (module M00959, partly present)]
1) GMP <=> Guanosine. GMP + H2O <=> Guanosine + Orthophosphate (R01227, EC 3.1.3.5). Catalysed by 5'/3'-nucleotidase: surE.
2) Guanosine <=> Guanine. Guanosine + Orthophosphate <=> Guanine + alpha-D-Ribose 1-phosphate (R02147, EC 2.4.2.1). Catalysed by purine-nucleoside/S-methyl-5'-thioadenosine phosphorylase / adenosine deaminase: THERU_03820.
3) Guanine <=> Xanthine. Reaction R01676. No gene is listed for this step.
4) Xanthine <=> Urate. Reaction R02103 or R02107. No gene is listed for this step.

[UDP-GalNAcA biosynthesis, UDP-GlcNAc => UDP-GalNAcA (module M01036, partly present)]
1) UDP-N-acetyl-alpha-D-glucosamine <=> UDP-N-acetyl-2-amino-2-deoxy-D-glucuronate. UDP-N-acetyl-alpha-D-glucosamine + 2 NAD+ + H2O <=> UDP-N-acetyl-2-amino-2-deoxy-D-glucuronate + 2 NADH + 2 H+ (R00421, EC 1.1.1.136). Catalysed by UDP-N-acetyl-D-glucosamine/UDP-N-acetyl-D-galactosamine dehydrogenase: THERU_04060.
2) UDP-N-acetyl-2-amino-2-deoxy-D-glucuronate <=> UDP-N-acetyl-D-galactosaminuronic acid. Reaction R08706. No gene is listed for this step.
3) From the substrate of step 1: UDP-N-acetyl-alpha-D-glucosamine <=> UDP-N-acetyl-D-galactosamine. Reaction R00418. No gene is listed for this step.
4) UDP-N-acetyl-D-galactosamine <=> UDP-N-acetyl-D-galactosaminuronic acid. UDP-N-acetyl-D-galactosamine + 2 NAD+ + H2O <=> UDP-N-acetyl-D-galactosaminuronic acid + 2 NADH + 2 H+ (R06894, EC 1.1.1.-). Catalysed by UDP-N-acetyl-D-glucosamine/UDP-N-acetyl-D-galactosamine dehydrogenase: THERU_04060.

[Further reactions]
  2-Oxoglutarate <=> L-Glutamate. L-Glutamate + NADP+ + H2O <=> 2-Oxoglutarate + Ammonia + NADPH + H+ (R00248, EC 1.4.1.13). Catalysed by glutamate synthase (NADPH) small chain: THERU_07185.
  5'-Methylthioadenosine <=> S-Methyl-5-thio-D-ribose 1-phosphate. 5'-Methylthioadenosine + Orthophosphate <=> Adenine + S-Methyl-5-thio-D-ribose 1-phosphate (R01402, EC 2.4.2.28). Catalysed by purine-nucleoside/S-methyl-5'-thioadenosine phosphorylase / adenosine deaminase: THERU_03820.
  S-Methyl-5-thio-D-ribose 1-phosphate <=> S-Methyl-5-thio-D-ribulose 1-phosphate (R04420, EC 5.3.1.23). Catalysed by methylthioribose-1-phosphate isomerase: mtnA (THERU_04090).
  trans-Anhydromevalonate 5-phosphate <=> Isopentenyl phosphate. trans-Anhydromevalonate 5-phosphate <=> Isopentenyl phosphate + CO2 (R12895, EC 4.1.1.126). Catalysed by flavin prenyltransferase: THERU_06005.
  2-Phosphoglycolate <=> Glycolate. 2-Phosphoglycolate + H2O <=> Glycolate + Orthophosphate (R01334, EC 3.1.3.18). Catalysed by phosphoglycolate phosphatase: THERU_00490.
  Glycolate + Oxygen <=> Glyoxylate + Hydrogen peroxide (R00475, EC 1.1.3.15). Catalysed by glycolate dehydrogenase FAD-linked subunit: THERU_03980; glycolate dehydrogenase iron-sulfur subunit: THERU_01750.
  D-Ribulose 1-phosphate <=> Glycerone phosphate. D-Ribulose 1-phosphate <=> Glycerone phosphate + Glycolaldehyde (R12696, EC 4.1.2.17). Catalysed by L-fuculose-phosphate aldolase: THERU_05810.
  Demethylmenaquinol <=> Menaquinol. Demethylmenaquinol + S-Adenosyl-L-methionine <=> Menaquinol + S-Adenosyl-L-homocysteine (R09736, EC 2.1.1.163). Catalysed by demethylmenaquinone methyltransferase / 2-methoxy-6-polyprenyl-1,4-benzoquinol methylase: THERU_07160.
  4-Hydroxybenzoate + all-trans-Polyprenyl diphosphate <=> 4-Hydroxy-3-polyprenylbenzoate. all-trans-Polyprenyl diphosphate + 4-Hydroxybenzoate <=> 4-Hydroxy-3-polyprenylbenzoate + Diphosphate (R05000, EC 2.5.1.39). Catalysed by 4-hydroxybenzoate polyprenyltransferase: THERU_02180.
  4-Hydroxy-3-polyprenylbenzoate <=> 2-Polyprenylphenol. 2-Polyprenylphenol + CO2 <=> 4-Hydroxy-3-polyprenylbenzoate (R04985, EC 4.1.1.98). Catalysed by 4-hydroxy-3-polyprenylbenzoate decarboxylase: THERU_04750; flavin prenyltransferase: THERU_06005.
  2-Methoxy-6-all-trans-polyprenyl-1,4-benzoquinol <=> 5-Methoxy-2-methyl-3-(all-trans-polyprenyl)benzene-1,4-diol. S-Adenosyl-L-methionine + 2-Methoxy-6-all-trans-polyprenyl-1,4-benzoquinol <=> S-Adenosyl-L-homocysteine + 5-Methoxy-2-methyl-3-(all-trans-polyprenyl)benzene-1,4-diol (R09737, EC 2.1.1.201). Catalysed by demethylmenaquinone methyltransferase / 2-methoxy-6-polyprenyl-1,4-benzoquinol methylase: THERU_07160.
  N-Succinyl-2-L-amino-6-oxoheptanedioate <=> N-Succinyl-LL-2,6-diaminoheptanedioate. N-Succinyl-LL-2,6-diaminoheptanedioate + 2-Oxoglutarate <=> N-Succinyl-2-L-amino-6-oxoheptanedioate + L-Glutamate (R04475, EC 2.6.1.17). Catalysed by acetylornithine/N-succinyldiaminopimelate aminotransferase: THERU_02750.
  L-Homocysteine <=> L-Methionine. 5-Methyltetrahydropteroyltri-L-glutamate + L-Homocysteine <=> Tetrahydropteroyltri-L-glutamate + L-Methionine (R04405, EC 2.1.1.14). Catalysed by 5-methyltetrahydropteroyltriglutamate--homocysteine methyltransferase: THERU_06830.
  2,5-Diamino-6-(5-phospho-D-ribosylamino)pyrimidin-4(3H)-one <=> 2,5-Diamino-6-(5-phospho-D-ribitylamino)pyrimidin-4(3H)-one. 2,5-Diamino-6-(5-phospho-D-ribosylamino)pyrimidin-4(3H)-one + NADH + H+ <=> 2,5-Diamino-6-(5-phospho-D-ribitylamino)pyrimidin-4(3H)-one + NAD+ (R09375, EC 1.1.1.302). Catalysed by 2,5-diamino-6-(ribosylamino)-4(3H)-pyrimidinone 5'-phosphate reductase: THERU_03020.
  (Z)-But-2-ene-1,2,3-tricarboxylate <=> (2S,3R)-3-Hydroxybutane-1,2,3-tricarboxylate. (2S,3R)-3-Hydroxybutane-1,2,3-tricarboxylate <=> (Z)-But-2-ene-1,2,3-tricarboxylate + H2O (R04425, EC 4.2.1.99). Catalysed by aconitate hydratase A / 2-methylisocitrate dehydratase: THERU_05280.
  L-Leucine <=> 4-Methyl-2-oxopentanoate. L-Leucine + 2-Oxoglutarate <=> 4-Methyl-2-oxopentanoate + L-Glutamate (R01090, EC 2.6.1.42). Catalysed by branched-chain amino acid aminotransferase: THERU_07815.
  D-Fructose 6-phosphate <=> D-Mannose 6-phosphate. D-Mannose 6-phosphate <=> D-Fructose 6-phosphate (R00772, EC 5.3.1.8). Catalysed by glucose/mannose-6-phosphate isomerase: THERU_00250.
  Oxaloacetate <=> L-Aspartate. L-Aspartate + 2-Oxoglutarate <=> Oxaloacetate + L-Glutamate (R00355, EC 2.6.1.1). Catalysed by aspartate aminotransferase: THERU_07750.
  Coenzyme M 7-mercaptoheptanoylthreonine-phosphate heterodisulfide <=> Coenzyme B + Coenzyme M. Coenzyme B + Coenzyme M + 2 Oxidized ferredoxin <=> Coenzyme M 7-mercaptoheptanoylthreonine-phosphate heterodisulfide + 2 Reduced ferredoxin + 2 H+ (R11931, EC 1.8.7.3). Catalysed by heterodisulfide reductase subunit A2: THERU_00175; heterodisulfide reductase subunit B2: THERU_00170, THERU_00190; heterodisulfide reductase subunit C2: THERU_00165, THERU_00185.
  Coenzyme M 7-mercaptoheptanoylthreonine-phosphate heterodisulfide <=> Coenzyme B + Coenzyme M. Coenzyme B + Coenzyme M + 2 Coenzyme F420 + 2 Reduced ferredoxin + 2 H+ <=> Coenzyme M 7-mercaptoheptanoylthreonine-phosphate heterodisulfide + 2 Reduced coenzyme F420 + 2 Oxidized ferredoxin (R11928, EC 1.8.98.4). Catalysed by heterodisulfide reductase subunit A2: THERU_00175; heterodisulfide reductase subunit B2: THERU_00170, THERU_00190; heterodisulfide reductase subunit C2: THERU_00165, THERU_00185.
  Coenzyme M 7-mercaptoheptanoylthreonine-phosphate heterodisulfide <=> Coenzyme B + Coenzyme M. Coenzyme B + Coenzyme M + 2 Reduced ferredoxin + 2 H+ <=> Coenzyme M 7-mercaptoheptanoylthreonine-phosphate heterodisulfide + 2 Oxidized ferredoxin + 2 Hydrogen (R11943, EC 1.8.98.5). Catalysed by heterodisulfide reductase subunit A2: THERU_00175; heterodisulfide reductase subunit B2: THERU_00170, THERU_00190; heterodisulfide reductase subunit C2: THERU_00165, THERU_00185.
  Coenzyme M 7-mercaptoheptanoylthreonine-phosphate heterodisulfide <=> Coenzyme B + Coenzyme M. Coenzyme B + Coenzyme M + 2 Reduced ferredoxin + 2 CO2 + 2 H+ <=> Coenzyme M 7-mercaptoheptanoylthreonine-phosphate heterodisulfide + 2 Oxidized ferredoxin + 2 Formate (R11944, EC 1.8.98.6). Catalysed by heterodisulfide reductase subunit A2: THERU_00175; heterodisulfide reductase subunit B2: THERU_00170, THERU_00190; heterodisulfide reductase subunit C2: THERU_00165, THERU_00185.
  Anthraniloyl-CoA <=> 2-Methylquinolin-4-ol. Anthraniloyl-CoA + 2 Malonyl-CoA <=> 2-Methylquinolin-4-ol + 3 CO2 + 3 CoA (R12049, EC 2.3.1.-). Catalysed by acyl carrier protein: acpP (THERU_06150).
  Indoleglycerol phosphate <=> Indole. Indoleglycerol phosphate <=> Indole + D-Glyceraldehyde 3-phosphate (R02340, EC 4.2.1.20). Catalysed by tryptophan synthase alpha chain: THERU_05420; tryptophan synthase beta chain: THERU_01210; tryptophan synthase beta chain: THERU_05090.
  Acetate <=> Acetyl-CoA. ATP + Acetate + CoA <=> AMP + Diphosphate + Acetyl-CoA (R00235, EC 6.2.1.1). Catalysed by acetyl-CoA synthetase: THERU_06760.
  5,10-Methylenetetrahydrofolate <=> 5-Methyltetrahydrofolate. 5-Methyltetrahydrofolate + NAD+ <=> 5,10-Methylenetetrahydrofolate + NADH + H+ (R07168, EC 1.5.1.54). Catalysed by methylenetetrahydrofolate reductase (NADH): THERU_06595.
  O-Phospho-4-hydroxy-L-threonine <=> 2-Amino-3-oxo-4-phosphonooxybutyrate. O-Phospho-4-hydroxy-L-threonine + NAD+ <=> 2-Amino-3-oxo-4-phosphonooxybutyrate + NADH + H+ (R05681, EC 1.1.1.262). Catalysed by 4-hydroxythreonine-4-phosphate dehydrogenase: THERU_06940.
  2-Amino-3-oxo-4-phosphonooxybutyrate <=> 3-Amino-2-oxopropyl phosphate. 2-Amino-3-oxo-4-phosphonooxybutyrate <=> 3-Amino-2-oxopropyl phosphate + CO2 (R07406, EC 1.1.1.262). Catalysed by 4-hydroxythreonine-4-phosphate dehydrogenase: THERU_06940.
  3-Amino-2-oxopropyl phosphate <=> Pyridoxine phosphate. 3-Amino-2-oxopropyl phosphate + 1-Deoxy-D-xylulose 5-phosphate <=> Pyridoxine phosphate + Orthophosphate + 2 H2O (R05838, EC 2.6.99.2). Catalysed by pyridoxine 5-phosphate synthase: THERU_07460.
  Pimelate <=> Pimeloyl-CoA. ATP + Pimelate + CoA <=> AMP + Diphosphate + Pimeloyl-CoA (R03209, EC 6.2.1.14). Catalysed by 6-carboxyhexanoate--CoA ligase: THERU_03735.
  7,8-Dihydroneopterin 3'-triphosphate <=> 6-Pyruvoyltetrahydropterin. 7,8-Dihydroneopterin 3'-triphosphate <=> 6-Pyruvoyltetrahydropterin + Triphosphate (R04286, EC 4.2.3.12). Catalysed by 6-pyruvoyltetrahydropterin/6-carboxytetrahydropterin synthase: THERU_00315, THERU_03290.
  (2S)-3-Sulfolactaldehyde <=> (S)-3-Sulfolactate. (2S)-3-Sulfolactaldehyde + NADP+ + H2O <=> (S)-3-Sulfolactate + NADPH + H+ (R11678, EC 1.2.1.97). Catalysed by 3-sulfolactaldehyde dehydrogenase: THERU_00700.
  Ammonia <=> L-Glutamine. ATP + L-Glutamate + Ammonia <=> ADP + Orthophosphate + L-Glutamine (R00253, EC 6.3.1.2). Catalysed by glutamine synthetase: THERU_07065.
  (2R)-3-Sulfolactate <=> 3-Sulfopyruvate. (2R)-3-Sulfolactate + NAD+ <=> 3-Sulfopyruvate + NADH + H+ (R07136, EC 1.1.1.37). Catalysed by malate dehydrogenase: THERU_05285.
  8-Amino-7-(carboxyamino)nonanoate <=> Dethiobiotin. 8-Amino-7-(carboxyamino)nonanoate + ATP <=> Dethiobiotin + ADP + Orthophosphate (R12934, EC 6.3.3.3). Catalysed by dethiobiotin synthetase: THERU_06455.
  dTDP-glucose <=> dTDP-4-oxo-6-deoxy-D-glucose. dTDP-glucose <=> dTDP-4-oxo-6-deoxy-D-glucose + H2O (R06513, EC 4.2.1.46). Catalysed by dTDP-glucose 4,6-dehydratase: THERU_01765.
  1D-myo-Inositol 3-phosphate <=> myo-Inositol. 1D-myo-Inositol 3-phosphate + H2O <=> myo-Inositol + Orthophosphate (R01187, EC 3.1.3.25). Catalysed by myo-inositol-1(or 4)-monophosphatase: THERU_06240.
  Sulfate <=> Adenylyl sulfate. ATP + Sulfate <=> Diphosphate + Adenylyl sulfate (R00529, EC 2.7.7.4). Catalysed by sulfate adenylyltransferase: THERU_04970.
  UDP-alpha-D-galactose <=> UDP-glucose. UDP-glucose <=> UDP-alpha-D-galactose (R00291, EC 5.1.3.2). Catalysed by UDP-glucose 4-epimerase: THERU_00585.
  1-Acyl-sn-glycerol 3-phosphate <=> Phosphatidate. Phosphatidate + CoA <=> 1-Acyl-sn-glycerol 3-phosphate + Acyl-CoA (R02241, EC 2.3.1.51). Catalysed by 1-acyl-sn-glycerol-3-phosphate acyltransferase: THERU_00595.
  (S)-1-Pyrroline-5-carboxylate <=> L-Proline. L-Proline + NAD+ <=> (S)-1-Pyrroline-5-carboxylate + NADH + H+ (R01248, EC 1.5.1.2). Catalysed by pyrroline-5-carboxylate reductase: THERU_03815.
  Sedoheptulose 7-phosphate <=> D-glycero-alpha-D-manno-Heptose 7-phosphate (R09769, EC 5.3.1.28). Catalysed by D-sedoheptulose 7-phosphate isomerase: THERU_01010.
  Prephenate <=> Phenylpyruvate. Prephenate <=> Phenylpyruvate + H2O + CO2 (R01373, EC 4.2.1.51). Catalysed by chorismate mutase / prephenate dehydratase: THERU_00665.
  Phenylpyruvate <=> L-Phenylalanine. L-Phenylalanine + 2-Oxoglutarate <=> Phenylpyruvate + L-Glutamate (R00694, EC 2.6.1.1, 2.6.1.9). Catalysed by aspartate aminotransferase: THERU_07750; histidinol-phosphate aminotransferase: THERU_07565.
  Phosphatidate <=> CDP-diacylglycerol. CTP + Phosphatidate <=> Diphosphate + CDP-diacylglycerol (R01799, EC 2.7.7.41). Catalysed by phosphatidate cytidylyltransferase: THERU_00840.
  L-Arogenate <=> L-Phenylalanine. L-Arogenate <=> L-Phenylalanine + H2O + CO2 (R00691, EC 4.2.1.51). Catalysed by chorismate mutase / prephenate dehydratase: THERU_00665.
  L-Ornithine <=> Putrescine. L-Ornithine <=> Putrescine + CO2 (R00670, EC 4.1.1.17). Catalysed by ornithine decarboxylase: THERU_01170.
  Nitrate <=> Nitrite. Nitrite + H2O + 2 Oxidized ferredoxin <=> Nitrate + 2 Reduced ferredoxin (R00791, EC 1.7.7.2). Catalysed by ferredoxin-nitrate reductase: THERU_04670.
  Starch <=> D-Glucose 1-phosphate. Starch + Orthophosphate <=> Amylose + D-Glucose 1-phosphate (R02111, EC 2.4.1.1). Catalysed by glycogen phosphorylase: THERU_01000; 4-alpha-glucanotransferase: THERU_07405.
  Hexadecanoic acid <=> Palmitoyl-CoA. ATP + Hexadecanoic acid + CoA <=> AMP + Palmitoyl-CoA + Diphosphate (R01280, EC 6.2.1.3). Catalysed by long-chain-fatty-acid---CoA ligase: THERU_01895.
  Ubiquinone + NADH + H+ => Ubiquinol + NAD+. Ubiquinone + NADH + H+ + 4 H+ <=> Ubiquinol + NAD+ + 4 H+ (R11945, EC 7.1.1.2). Catalysed by NADH-quinone oxidoreductase subunit A: THERU_02500, THERU_03015; NADH-quinone oxidoreductase subunit E: THERU_02320; NADH-quinone oxidoreductase subunit F: THERU_02325; NADH-quinone oxidoreductase subunit G: THERU_04590; NADH-quinone oxidoreductase subunit H: THERU_02490, THERU_05450; NADH-quinone oxidoreductase subunit I: THERU_02485, THERU_02530; NADH-quinone oxidoreductase subunit J: THERU_02480, THERU_02525; NADH-quinone oxidoreductase subunit K: THERU_02475, THERU_02520; NADH-quinone oxidoreductase subunit L: THERU_02470, THERU_02515; NADH-quinone oxidoreductase subunit M: THERU_02465, THERU_02510; NADH-quinone oxidoreductase subunit N: THERU_02460, THERU_02505.
  D-Ribose 5-phosphate <=> 5-Phospho-alpha-D-ribose 1-diphosphate. ATP + D-Ribose 5-phosphate <=> AMP + 5-Phospho-alpha-D-ribose 1-diphosphate (R01049, EC 2.7.6.1). Catalysed by ribose-phosphate pyrophosphokinase: THERU_03105.
  Thiosulfate <=> Sulfate. Thiosulfate + 5 H2O + 8 Ferricytochrome c <=> 2 Sulfate + 8 Ferrocytochrome c + 10 H+ (R10151). Catalysed by L-cysteine S-thiosulfotransferase: THERU_04710; L-cysteine S-thiosulfotransferase: THERU_04705; S-sulfosulfanyl-L-cysteine sulfohydrolase: THERU_04700; sulfur-oxidizing protein SoxY: THERU_04720; sulfur-oxidizing protein SoxZ: THERU_04715.
  ADP + Orthophosphate <=> ATP + H2O. ATP + H2O <=> ADP + Orthophosphate (R00086, EC 3.6.1.15). Catalysed by nucleoside-triphosphatase: THERU_02255.
  2-Oxoadipate <=> Glutaryl-CoA. 2-Oxoadipate + CoA + NAD+ <=> Glutaryl-CoA + CO2 + NADH + H+ (R01933, EC 1.2.1.-). Catalysed by dihydrolipoyl dehydrogenase: THERU_00880.
  Malonyl-[acyl-carrier protein] + Hexadecanoyl-[acp] <=> 3-Oxostearoyl-[acp]. Hexadecanoyl-[acp] + Malonyl-[acyl-carrier protein] <=> 3-Oxostearoyl-[acp] + Acyl-carrier protein + CO2 (R07762, EC 2.3.1.179). Catalysed by 3-oxoacyl-[acyl-carrier-protein] synthase II: THERU_06145.
  3-Oxostearoyl-[acp] <=> (3R)-3-Hydroxyoctadecanoyl-[acyl-carrier protein]. 3-Oxostearoyl-[acp] + NADPH + H+ <=> (3R)-3-Hydroxyoctadecanoyl-[acyl-carrier protein] + NADP+ (R07763, EC 1.1.1.100). Catalysed by 3-oxoacyl-[acyl-carrier protein] reductase: THERU_03355.
  (3R)-3-Hydroxyoctadecanoyl-[acyl-carrier protein] <=> (2E)-Octadecenoyl-[acp]. (3R)-3-Hydroxyoctadecanoyl-[acyl-carrier protein] <=> (2E)-Octadecenoyl-[acp] + H2O (R07764, EC 2.3.1.-, 4.2.1.-). Catalysed by 3-hydroxyacyl-[acyl-carrier-protein] dehydratase: THERU_02790.
  (2E)-Octadecenoyl-[acp] <=> Octadecanoyl-[acyl-carrier protein]. (2E)-Octadecenoyl-[acp] + NADH + H+ <=> Octadecanoyl-[acyl-carrier protein] + NAD+ (R07765, EC 1.3.1.9). Catalysed by enoyl-[acyl-carrier protein] reductase I: THERU_03180.
  Octanoic acid <=> [Lipoyl-carrier protein E2]-N6-octanoyl-L-lysine. ATP + Octanoic acid + Lipoyl-carrier protein E2 <=> [Lipoyl-carrier protein E2]-N6-octanoyl-L-lysine + AMP + Diphosphate (R12429, EC 6.3.1.20). Catalysed by lipoate---protein ligase: THERU_01310, THERU_05680.
  CoA <=> Acyl-carrier protein. CoA + Apo-[acyl-carrier protein] <=> Adenosine 3',5'-bisphosphate + Acyl-carrier protein (R01625, EC 2.7.8.7). Catalysed by holo-[acyl-carrier protein] synthase: THERU_03755.
  Pantetheine 4'-phosphate <=> Dephospho-CoA. Dephospho-CoA + H2O <=> Pantetheine 4'-phosphate + AMP (R03036, EC 3.6.1.9). Catalysed by nucleoside triphosphate diphosphatase: mazG (THERU_06920).
  2,5-Dichloro-4-oxohex-2-enedioate <=> 2,5-Dichloro-carboxymethylenebut-2-en-4-olide. 2,5-Dichloro-carboxymethylenebut-2-en-4-olide + H2O <=> 2,5-Dichloro-4-oxohex-2-enedioate (R06835, EC 3.1.1.45). Catalysed by carboxymethylenebutenolidase: THERU_00400.
  L-Glutamate <=> L-Glutamine. L-Glutamine + H2O <=> L-Glutamate + Ammonia (R00256, EC 3.5.1.2, 6.3.5.5). Catalysed by carbamoyl-phosphate synthase large subunit: THERU_00970, THERU_05880; carbamoyl-phosphate synthase small subunit: THERU_06445; phosphoribosylformylglycinamidine synthase subunit PurQ / glutaminase: THERU_01825.
  L-Glutamate <=> D-Glutamate (R00260, EC 5.1.1.3). Catalysed by glutamate racemase: THERU_06405.
  2-Oxoglutarate <=> L-Glutamate. 2 L-Glutamate + NADP+ <=> L-Glutamine + 2-Oxoglutarate + NADPH + H+ (R00114, EC 1.4.1.13). Catalysed by glutamate synthase (NADPH) small chain: THERU_07185.
  (4R)-4-Hydroxy-2-oxoglutarate <=> L-erythro-4-Hydroxyglutamate. L-erythro-4-Hydroxyglutamate + 2-Oxoglutarate <=> (4R)-4-Hydroxy-2-oxoglutarate + L-Glutamate (R05052, EC 2.6.1.1). Catalysed by aspartate aminotransferase: THERU_07750.
  Glyoxylate <=> Glycolate. Glycolate + Acceptor <=> Glyoxylate + Reduced acceptor (R00476, EC 1.1.99.14). Catalysed by glycolate dehydrogenase FAD-linked subunit: THERU_03980; glycolate dehydrogenase iron-sulfur subunit: THERU_01750.
  Acetate <=> Acetyl adenylate. ATP + Acetate <=> Diphosphate + Acetyl adenylate (R00316, EC 6.2.1.1). Catalysed by acetyl-CoA synthetase: THERU_06760.
  Acetyl adenylate <=> Acetyl-CoA. Acetyl adenylate + CoA <=> AMP + Acetyl-CoA (R00236, EC 6.2.1.1). Catalysed by acetyl-CoA synthetase: THERU_06760.
  Acetyl phosphate <=> Acetate. Acetyl phosphate + H2O <=> Acetate + Orthophosphate (R00317, EC 3.6.1.7). Catalysed by acylphosphatase: THERU_05340.
  Pyruvate <=> Acetyl-CoA. Pyruvate + CoA + NAD+ <=> Acetyl-CoA + CO2 + NADH + H+ (R00209, EC 1.2.1.104). Catalysed by dihydrolipoyl dehydrogenase: THERU_00880.
  Pyruvate <=> (R)-Lactate. (R)-Lactate + NAD+ <=> Pyruvate + NADH + H+ (R00704, EC 1.1.1.28). Catalysed by D-lactate dehydrogenase: THERU_07180.
  L-Cysteate <=> 3-Sulfopyruvate. L-Cysteate + 2-Oxoglutarate <=> 3-Sulfopyruvate + L-Glutamate (R02433, EC 2.6.1.1). Catalysed by aspartate aminotransferase: THERU_07750.
  D-Alanine <=> D-Alanyl-D-alanine. ATP + 2 D-Alanine <=> ADP + Orthophosphate + D-Alanyl-D-alanine (R01150, EC 6.3.2.4). Catalysed by D-alanine-D-alanine ligase: THERU_06205.
  3-Sulfinylpyruvate <=> 3-Sulfino-L-alanine. 3-Sulfino-L-alanine + 2-Oxoglutarate <=> 3-Sulfinylpyruvate + L-Glutamate (R02619, EC 2.6.1.1). Catalysed by aspartate aminotransferase: THERU_07750.
  L-Cysteine + [Enzyme]-cysteine <=> [Enzyme]-S-sulfanylcysteine. [Enzyme]-cysteine + L-Cysteine <=> [Enzyme]-S-sulfanylcysteine + L-Alanine (R07460, EC 2.8.1.7). Catalysed by cysteine desulfurase: THERU_05500.
  Mercaptopyruvate <=> L-Cysteine. L-Cysteine + 2-Oxoglutarate <=> Mercaptopyruvate + Glutamate (R00896, EC 2.6.1.1). Catalysed by aspartate aminotransferase: THERU_07750.
  Oxaloacetate <=> L-Aspartate. L-Aspartate + H2O + Oxygen <=> Oxaloacetate + Ammonia + Hydrogen peroxide (R00357, EC 1.4.3.16). Catalysed by L-aspartate oxidase: THERU_01665.
  2-Oxoglutarate <=> Succinyl-CoA. 2-Oxoglutarate + CoA + NAD+ <=> Succinyl-CoA + CO2 + NADH + H+ (R08549, EC 1.2.1.105). Catalysed by dihydrolipoyl dehydrogenase: THERU_00880.
  D-Glutamate <=> D-Glutamine. D-Glutamine + H2O <=> D-Glutamate + Ammonia (R01579, EC 3.5.1.2). Catalysed by phosphoribosylformylglycinamidine synthase subunit PurQ / glutaminase: THERU_01825.
  5'-Methylthioadenosine <=> 5'-S-Methyl-5'-thioinosine. 5'-Methylthioadenosine + H2O <=> 5'-S-Methyl-5'-thioinosine + Ammonia (R09660, EC 3.5.4.31). Catalysed by 5-methylthioadenosine/S-adenosylhomocysteine deaminase: THERU_07210.
  5'-S-Methyl-5'-thioinosine <=> S-Methyl-5-thio-D-ribose 1-phosphate. 5'-S-Methyl-5'-thioinosine + Orthophosphate <=> Hypoxanthine + S-Methyl-5-thio-D-ribose 1-phosphate (R09668, EC 2.4.2.44). Catalysed by 5'-methylthioinosine phosphorylase: THERU_00785.
  (S)-3-Hydroxyisobutyrate <=> (S)-Methylmalonate semialdehyde. (S)-3-Hydroxyisobutyrate + NAD+ <=> (S)-Methylmalonate semialdehyde + NADH + H+ (R05066, EC 1.1.1.31). Catalysed by 3-hydroxyisobutyrate dehydrogenase: THERU_05485.
  Itaconate <=> Itaconyl-CoA. ATP + Itaconate + CoA <=> ADP + Orthophosphate + Itaconyl-CoA (R02404, EC 6.2.1.5). Catalysed by succinyl-CoA synthetase alpha subunit: THERU_06690; succinyl-CoA synthetase beta subunit: sucC.
  6-Deoxy-5-ketofructose 1-phosphate <=> 2-Amino-3,7-dideoxy-D-threo-hept-6-ulosonic acid. L-Aspartate 4-semialdehyde + 6-Deoxy-5-ketofructose 1-phosphate <=> 2-Amino-3,7-dideoxy-D-threo-hept-6-ulosonic acid + Hydroxypyruvaldehyde phosphate (R08568, EC 2.2.1.10). Catalysed by fructose-bisphosphate aldolase / 2-amino-3,7-dideoxy-D-threo-hept-6-ulosonate synthase: THERU_03185.
  2-Amino-3,7-dideoxy-D-threo-hept-6-ulosonic acid <=> 3-Dehydroquinate. 2-Amino-3,7-dideoxy-D-threo-hept-6-ulosonic acid + H2O + NAD+ <=> 3-Dehydroquinate + Ammonia + NADH + H+ (R08569, EC 1.4.1.24). Catalysed by 3-dehydroquinate synthase II: THERU_02290.
  GTP <=> GMP. GTP + H2O <=> GMP + Diphosphate (R00426, EC 3.6.1.9). Catalysed by nucleoside triphosphate diphosphatase: mazG.
  GTP <=> Guanosine 3'-diphosphate 5'-triphosphate. ATP + GTP <=> AMP + Guanosine 3'-diphosphate 5'-triphosphate (R00429, EC 2.7.6.5). Catalysed by GTP diphosphokinase / guanosine-3',5'-bis(diphosphate) 3'-diphosphatase: THERU_05215.
  Guanosine 3'-diphosphate 5'-triphosphate <=> Guanosine 3',5'-bis(diphosphate). Guanosine 3'-diphosphate 5'-triphosphate + H2O <=> Guanosine 3',5'-bis(diphosphate) + Orthophosphate (R03409, EC 3.6.1.11, 3.6.1.40). Catalysed by exopolyphosphatase / guanosine-5'-triphosphate,3'-diphosphate pyrophosphatase: THERU_00350.
  Guanosine 3',5'-bis(diphosphate) <=> GDP. Guanosine 3',5'-bis(diphosphate) + H2O <=> GDP + Diphosphate (R00336, EC 3.1.7.2). Catalysed by GTP diphosphokinase / guanosine-3',5'-bis(diphosphate) 3'-diphosphatase: THERU_05215.
  Guanine <=> GMP. GMP + Diphosphate <=> Guanine + 5-Phospho-alpha-D-ribose 1-diphosphate (R01229, EC 2.4.2.8). Catalysed by hypoxanthine phosphoribosyltransferase: THERU_06915.
  Xanthine <=> Xanthosine 5'-phosphate. Xanthosine 5'-phosphate + Diphosphate <=> Xanthine + 5-Phospho-alpha-D-ribose 1-diphosphate (R02142, EC 2.4.2.8). Catalysed by hypoxanthine phosphoribosyltransferase: THERU_06915.
  Xanthosine 5'-phosphate <=> Xanthosine. Xanthosine 5'-phosphate + H2O <=> Xanthosine + Orthophosphate (R02719, EC 3.1.3.5). Catalysed by 5'/3'-nucleotidase: surE.
  dGTP <=> dGMP. dGTP + H2O <=> dGMP + Diphosphate (R01855, EC 3.6.1.-). Catalysed by XTP/dITP diphosphohydrolase: THERU_08000.
  Deoxyguanosine <=> dGMP. dGMP + H2O <=> Deoxyguanosine + Orthophosphate (R01968, EC 3.1.3.5). Catalysed by 5'/3'-nucleotidase: surE.
  Folinic acid <=> 5,10-Methenyltetrahydrofolate. ATP + Folinic acid + H+ <=> ADP + Orthophosphate + 5,10-Methenyltetrahydrofolate (R02301, EC 6.3.3.2). Catalysed by 5-formyltetrahydrofolate cyclo-ligase: THERU_08200.
  Tetrahydrofolate <=> 10-Formyltetrahydrofolate. L-Methionyl-tRNA + 10-Formyltetrahydrofolate <=> Tetrahydrofolate + N-Formylmethionyl-tRNA (R03940, EC 2.1.2.9). Catalysed by methionyl-tRNA formyltransferase: THERU_03475.
  Tetrahydrofolate <=> 5,10-Methenyltetrahydrofolate. 5'-Phosphoribosylglycinamide + 5,10-Methenyltetrahydrofolate + H2O <=> 5'-Phosphoribosyl-N-formylglycinamide + Tetrahydrofolate (R04326, EC 2.1.2.2). Catalysed by phosphoribosylglycinamide formyltransferase 1: THERU_01590.
  Adenylyl sulfate <=> P1,P4-Bis(5'-adenosyl)tetraphosphate. Adenylyl sulfate + ATP <=> Sulfate + P1,P4-Bis(5'-adenosyl)tetraphosphate (R01618, EC 2.7.7.53). Catalysed by ATP adenylyltransferase: THERU_02710.
  Adenosine <=> Adenine. Adenosine + Orthophosphate <=> Adenine + alpha-D-Ribose 1-phosphate (R01561, EC 2.4.2.1). Catalysed by purine-nucleoside/S-methyl-5'-thioadenosine phosphorylase / adenosine deaminase: THERU_03820.
  P1,P4-Bis(5'-adenosyl)tetraphosphate <=> ADP. ADP + ATP <=> Orthophosphate + P1,P4-Bis(5'-adenosyl)tetraphosphate (R00126, EC 2.7.7.53). Catalysed by ATP adenylyltransferase: THERU_02710.
  ATP <=> AMP. ATP + H2O <=> AMP + Diphosphate (R00087, EC 3.6.1.9). Catalysed by nucleoside triphosphate diphosphatase: mazG.
  dADP <=> dAMP. ATP + dAMP <=> ADP + dADP (R01547, EC 2.7.4.3). Catalysed by adenylate kinase: THERU_01500.
  dAMP <=> Deoxyadenosine. dAMP + H2O <=> Deoxyadenosine + Orthophosphate (R02088, EC 3.1.3.5). Catalysed by 5'/3'-nucleotidase: surE.
  Sulfite <=> Sulfate. Sulfite + Quinone + H2O <=> Sulfate + Hydroquinone (R11487, EC 1.8.5.6). Catalysed by sulfite dehydrogenase (quinone) subunit SoeA: THERU_06660; sulfite dehydrogenase (quinone) subunit SoeB: THERU_06645; sulfite dehydrogenase (quinone) subunit SoeC: THERU_06640.
  IMP <=> Hypoxanthine. IMP + Diphosphate <=> Hypoxanthine + 5-Phospho-alpha-D-ribose 1-diphosphate (R01132, EC 2.4.2.8). Catalysed by hypoxanthine phosphoribosyltransferase: THERU_06915.
  Dimethylallyl diphosphate <=> tRNA containing 6-isopentenyladenosine. Dimethylallyl diphosphate + tRNA adenine <=> Diphosphate + tRNA containing 6-isopentenyladenosine (R01122, EC 2.5.1.75). Catalysed by tRNA dimethylallyltransferase: THERU_01235.
